One subsystem of AGORA2 Enterococcus faecalis B2488, a genome-scale metabolic model of Enterococcus faecalis B2488, version 2.01: 12 reactions and 16 genes.

1. N-Acetylglucosamine Kinase, EC 2.7.1.59
   N-acetyl-D-glucosamine + ATP => N-acetyl-D-glucosamine 6-phosphate(2-) + ADP + H+  (cytosol)

2. N-Acetylglucosamine-6-Phosphate Deacetylase, EC 3.5.1.25
   N-acetyl-D-glucosamine 6-phosphate(2-) + H2O => Acetate + D-Glucosamine 6-phosphate  (cytosol)
   Genes: S9W_RS18260 or S9W_RS10630

3. Glucosamine-6-Phosphate Deaminase, EC 3.5.99.6
   D-Glucosamine 6-phosphate + H2O => D-Fructose 6-phosphate + Ammonium  (cytosol)
   Genes: S9W_RS06485 or S9W_RS06410

4. Glutamine-Fructose-6-Phosphate Transaminase, EC 2.6.1.16
   D-Fructose 6-phosphate + L-glutamine => D-Glucosamine 6-phosphate + L-glutamate  (cytosol)
   Genes: 1157357.3.2056.peg

5. N-acetylmannosamine 6-phosphate epimerase, EC 5.1.3.9
   N-acetyl-D-mannosamine 6-phosphate(2-) <=> N-acetyl-D-glucosamine 6-phosphate(2-)  (cytosol)
   Genes: S9W_RS06790

6. UDP-N-Acetylglucosamine Diphosphorylase, EC 2.7.7.23
   N-Acetyl-D-glucosamine 1-phosphate + H+ + UTP => Diphosphate + UDP-N-acetyl-alpha-D-glucosamine(2-)  (cytosol)
   Genes: 1157357.3.101_5_4.peg

7. UDP-N-acetylglucosamine 2-epimerase, EC 5.1.3.14
   UDP-N-acetyl-alpha-D-glucosamine(2-) <=> UDP-N-acetyl-D-mannosamine  (cytosol)
   Genes: S9W_RS20415

8. beta-1,4-N-acetylmannosaminyltransferase, EC 2.4.1.187
   UDP-N-acetyl-D-mannosamine + Undecaprenyl diphospho N-acetyl-glucosamine <=> N-Acetyl-beta-D-mannosaminyl-1,4-N-acetyl-D- glucosaminyldiphosphoundecaprenol + H+ + UDP  (cytosol)
   Genes: S9W_RS09940

9. UDP-N-acetyl-D-glucosamine 2-epimerase (Hydrolysis), EC 3.2.1.183, 5.1.3.14, 5.1.3.7
   H2O + UDP-N-acetyl-alpha-D-glucosamine(2-) <=> N-acetyl-D-mannosamine + H+ + UDP  (cytosol)
   Genes: S9W_RS20415

10. UDP-N-Acetylglucosamine 4-Epimerase, EC 5.1.3.7
   UDP-N-acetyl-alpha-D-glucosamine(2-) <=> UDP-N-acetyl-D-galactosamine(2-)  (cytosol)
   Genes: S9W_RS07325 or S9W_RS09440 or S9W_RS17180 or S9W_RS14705

11. UDP-N-acetylglucosamine 1-carboxyvinyltransferase (EC 2.5.1.7)
   Phosphoenolpyruvate + UDP-N-acetyl-alpha-D-glucosamine(2-) <=> phosphate + UDP-N-acetyl-3-O-(1-carboxyvinyl)-D-glucosamine  (cytosol)
   Genes: S9W_RS09920 or S9W_RS16365

12. UDPgalactopyranose mutase, EC 5.4.99.9
   UDP-D-galactose(2-) => UDP-D-galacto-1,4-furanose  (cytosol)
   Genes: S9W_RS15980

Genes: S9W_RS18260, S9W_RS10630, S9W_RS06790, S9W_RS06485, S9W_RS06410, 1157357.3.2056.peg, S9W_RS09940, S9W_RS20415, S9W_RS07325, S9W_RS09440, S9W_RS17180, S9W_RS14705, S9W_RS09920, S9W_RS16365, 1157357.3.101_5_4.peg, S9W_RS15980

Subsystem: Aminosugar metabolism